Pathway: Chlorocyclohexane and chlorobenzene degradation - Plantactinospora sp. BC1
KEGG pathway plab00361
Organism: Plantactinospora sp. BC1 (Prokaryotes > Bacteria > Actinomycetota > Plantactinospora)
Derived from the reference map by orthology, which does not show that the pathway is active here.
Class: Metabolism > Xenobiotics biodegradation and metabolism

[Reactions]
* 2,5-Dichloro-carboxymethylenebut-2-en-4-olide => 2,5-Dichloro-4-oxohex-2-enedioate. 2,5-Dichloro-carboxymethylenebut-2-en-4-olide + H2O <=> 2,5-Dichloro-4-oxohex-2-enedioate (R06835, EC 3.1.1.45). Catalysed by carboxymethylenebutenolidase: C6361_11035.
* Chloroacetic acid => Glycolate. Chloroacetic acid + H2O <=> Glycolate + Hydrochloric acid (R05287, EC 3.8.1.3). Catalysed by haloacetate dehalogenase: C6361_04130.
* cis-2-Chloro-4-carboxymethylenebut-2-en-1,4-olide => 2-Chloromaleylacetate. cis-2-Chloro-4-carboxymethylenebut-2-en-1,4-olide + H2O <=> 2-Chloromaleylacetate (R05511, EC 3.1.1.45). Catalysed by carboxymethylenebutenolidase: C6361_11035.
* trans-4-Carboxymethylenebut-2-en-4-olide => 2-Maleylacetate. trans-4-Carboxymethylenebut-2-en-4-olide + H2O <=> 2-Maleylacetate (R06838, EC 3.1.1.45). Catalysed by carboxymethylenebutenolidase: C6361_11035.
* cis-4-Carboxymethylenebut-2-en-4-olide => 2-Maleylacetate. cis-4-Carboxymethylenebut-2-en-4-olide + H2O <=> 2-Maleylacetate (R03893, EC 3.1.1.45). Catalysed by carboxymethylenebutenolidase: C6361_11035.
* Protoanemonin => cis-Acetylacrylate. Protoanemonin + H2O <=> cis-Acetylacrylate (R05510, EC 3.1.1.45). Catalysed by carboxymethylenebutenolidase: C6361_11035.
* 2,3,5-Trichlorodienelactone => 2,3,5-Trichloromaleylacetate. 2,3,5-Trichlorodienelactone + H2O <=> 2,3,5-Trichloromaleylacetate (R09136, EC 3.1.1.45). Catalysed by carboxymethylenebutenolidase: C6361_11035.
